Nucleotide interconversion in an organism or community that the file does not name
Subsystem of f_prausnitzii-checkpoint (TimBlokker/Metabolic_modeling), a genome-scale metabolic model of an organism or community that the file does not name. It holds 4 reactions.
The model file names no subsystems; reactions are grouped by the subsystem or pathway that their identifiers have in BiGG, VMH, KEGG or MetaCyc, so a group may be only a fragment of its pathway.

1. ITPcytidine 5-phosphotransferase (CYTDK3)
   Cytidine + ITP => proton + CMP + IDP  (cytosolic)

2. UTPcytidine 5-phosphotransferase (CYTDK4)
   UTP + Cytidine => proton + CMP + UDP  (cytosolic)

3. thymidylate synthase  (Flavin-dependent) (TMDSf), EC 2.1.1.45
   dUMP + Reduced FMN + 5,10-Methylenetetrahydrofolate => 5,6,7,8-Tetrahydrofolate + dTMP + FMN  (cytosolic)

4. uridylate kinase (UMP) (URIDK1)
   ATP(4-) + UMP => ADP + UDP  (cytosolic)